Pyruvate Metabolism in Escherichia coli (genome 562.52661)
Subsystem of BiGGr 562_52661, a genome-scale metabolic model of Escherichia coli (genome 562.52661). It holds 10 reactions and 27 genes.
The model file names no subsystems; reactions are grouped by the subsystem or pathway that their identifiers have in BiGG, VMH, KEGG or MetaCyc, so a group may be only a fragment of its pathway.

1. acetate kinase, EC 2.7.2.1, 2.7.2.15
   acetate + ATP(4-) <=> acetyl phosphate(2-) + ADP(3-)  (cytosol)
   Genes: MCKCALFO_00263 or MCKCALFO_00864 or MCKCALFO_04241

2. phosphotransacetylase, EC 2.3.1.8
   acetyl-CoA(4-) + hydrogenphosphate <=> acetyl phosphate(2-) + coenzyme A(4-)  (cytosol)
   Genes: MCKCALFO_00262 or MCKCALFO_00122

3. acetaldehyde dehydrogenase (acetylating), EC 1.2.1.10
   acetaldehyde + coenzyme A(4-) + NAD(1-) <=> acetyl-CoA(4-) + hydron + NADH(2-)  (cytosol)
   Genes: MCKCALFO_02472 or MCKCALFO_01415

4. Pyruvate synthase
   2 Flavodoxin semi oxidized + coenzyme A(4-) + pyruvate <=> 2 Flavodoxin reduced + acetyl-CoA(4-) + carbon dioxide + hydron  (cytosol)
   Genes: (MCKCALFO_01241 and MCKCALFO_02166) or (MCKCALFO_01241 and MCKCALFO_04577)

5. alcohol dehydrogenase (ethanol), EC 1.1.1.1, 1.1.1.71
   ethanol + NAD(1-) <=> acetaldehyde + hydron + NADH(2-)  (cytosol)
   Genes: MCKCALFO_01415 or MCKCALFO_01177

6. oxaloacetate decarboxylase, EC 1.1.1.38, 1.1.1.40, 4.1.1.3
   hydron + oxaloacetate(2-) => carbon dioxide + pyruvate  (cytosol)
   Genes: MCKCALFO_00863

7. pyruvate formate lyase, EC 2.3.1.54
   coenzyme A(4-) + pyruvate => acetyl-CoA(4-) + formate  (cytosol)
   Genes: (MCKCALFO_01904 and MCKCALFO_01857) or (MCKCALFO_01904 and MCKCALFO_04242) or (MCKCALFO_03387 and MCKCALFO_03386) or ((MCKCALFO_01904 and MCKCALFO_01857) and MCKCALFO_00013)

8. Formate-hydrogen lyase
   formate + hydron => carbon dioxide + dihydrogen  (cytosol)
   Genes: MCKCALFO_03228 and (MCKCALFO_04767 and MCKCALFO_04766 and MCKCALFO_04765 and MCKCALFO_04769 and MCKCALFO_04768 and MCKCALFO_04770) Closed in the default model.

9. D-lactate dehydrogenase, EC 1.1.1.28
   (R)-lactate + NAD(1-) <=> hydron + NADH(2-) + pyruvate  (cytosol)
   Genes: MCKCALFO_01238

10. acetyl-CoA synthetase, EC 6.2.1.1
   acetate + ATP(4-) + coenzyme A(4-) => acetyl-CoA(4-) + adenosine 5'-monophosphate(2-) + diphosphate(3-)  (cytosol)
   Genes: MCKCALFO_03244